One subsystem of all_models_refined (auz107/DS_Lab), a genome-scale metabolic model of Leishmania major: 18 reactions and 13 genes.

- 2 ATP + CO2 + H2O + Ammonia → 2 ADP + Carbamoyl phosphate + 2 H + Phosphate in the cytosol. Carbon-dioxide:ammonia ligase (ADP-forming,carbamate-phosphorylating), encoded by LmjF16.0590.
- ATP + L Glutamine + tRNA Gln HOX → AMP + L Glutaminyl tRNA Gln + Diphosphate in the mitochondrion. Glutaminyl-tRNA synthetase, encoded by LmjF15.1440.
- 1 Pyrroline 5 carboxylate + 2 H2O + NAD+ ⇌ L Glutamate + H + Nicotinamide adenine dinucleotide reduced in the cytosol. 1-pyrroline-5-carboxylate dehydrogenase, encoded by LmjF03.0200.
- 2 Oxoglutarate + L Alanine ⇌ L Glutamate + Pyruvate in the cytosol. L-alanine transaminase (EC 2.6.1.2), encoded by LmjF12.0630.
- 2 Oxoglutarate + L Aspartate ⇌ L Glutamate + Oxaloacetate in the cytosol. aspartate transaminase, encoded by LmjF35.0820.
- L Glutamate + Mercaptopyruvate → 2 Oxoglutarate + L Cysteine in the cytosol. aspartate transaminase, encoded by LmjF35.0820.
- 3 Sulfino L alanine + 2 Oxoglutarate → L Glutamate + 3 Sulfinylpyruvate in the cytosol. aspartate transaminase, encoded by LmjF35.0820.
- ATP + L Glutamate + Ammonium → ADP + L Glutamine + H + Phosphate in the cytosol. glutamine synthetase (EC 6.3.1.2), encoded by LmjF06.0370.
- ATP + L Glutamine + tRNA Gln HOX → AMP + L Glutaminyl tRNA Gln + Diphosphate in the cytosol. Glutaminyl-tRNA synthetase (EC 6.1.1.18), encoded by LmjF15.1440.
- ATP + Deamino NAD + L Glutamine + H2O → AMP + L Glutamate + H + NAD+ + Diphosphate in the cytosol. NAD synthase, encoded by LmjF32.1670.
- ATP + L Cysteine + L Glutamate → ADP + gamma L Glutamyl L cysteine + H + Phosphate in the cytosol. glutamate-cysteine ligase, encoded by LmjF18.1660.
- ATP + gamma L Glutamyl L cysteine + Glycine → ADP + Reduced glutathione + H + Phosphate in the cytosol. glutathione synthase (EC 6.3.2.3), encoded by LmjF14.0910.
- L Glutamate + H2O + NADP+ ⇌ 2 Oxoglutarate + H + Nicotinamide adenine dinucleotide phosphate reduced + Ammonium in the cytosol. glutamate dehydrogenase (NADP) (EC 1.4.1.13, 1.4.1.3, 1.4.1.4), encoded by LmjF28.2910.
- ATP + L Glutamate + tRNA Glu HOX → AMP + L Glutamyl tRNA Glu + Diphosphate in the cytosol. Glutamyl-tRNA synthetase (EC 6.1.1, 6.1.1.17, 6.1.1.24), encoded by LmjF30.3240.
- 2 Oxoglutarate + L Alanine ⇌ L Glutamate + Pyruvate in the mitochondrion. L-alanine transaminase, mitochondrial (EC 2.6.1.2), encoded by LmjF12.0630.
- 2 Oxoglutarate + L Aspartate ⇌ L Glutamate + Oxaloacetate in the mitochondrion. aspartate transaminase, mitochondrial, encoded by LmjF24.0370.
- L Glutamate + H2O + NAD+ ⇌ 2 Oxoglutarate + H + Nicotinamide adenine dinucleotide reduced + Ammonium in the mitochondrion. glutamate dehydrogenase (NAD), encoded by LmjF15.1010.
- ATP + L Glutamate + tRNA Glu HOX → AMP + L Glutamyl tRNA Glu + Diphosphate in the mitochondrion. glutamyl-tRNA synthetase, mitochondrial (EC 6.1.1, 6.1.1.17, 6.1.1.24), encoded by LmjF30.3240.

Subsystem: *Glutamate Metabolism